# De Novo Triacylglycerol Biosynthesis TG(14:1(9Z)/20:2(11Z,14Z)/20:2(11Z,14Z)) (SMP0088636, PW089655)

Organism: Rattus norvegicus
Category: Metabolic

## Steps
1. NADH + Dihydroxyacetone phosphate + Hydrogen Ion => NAD + Glycerol 3-phosphate; enzyme: Glycerol-3-phosphate dehydrogenase [NAD(+)], cytoplasmic (Gpd1l)
2. Myristoleoyl-CoA + Glycerol 3-phosphate => Coenzyme A + LPA(14:1(9Z)/0:0); enzyme: Glycerol-3-phosphate acyltransferase 2, mitochondrial (Gpat2)
3. Transport: LPA(14:1(9Z)/0:0) [Mitochondrial Outer Membrane] => LPA(14:1(9Z)/0:0) [Endoplasmic Reticulum Membrane]
4. LPA(14:1(9Z)/0:0) + Eicosadienoyl-CoA => Coenzyme A + PA(14:1(9Z)/20:2(11Z,14Z)); enzyme: 1-acylglycerol-3-phosphate O-acyltransferase 1
5. PA(14:1(9Z)/20:2(11Z,14Z)) + Water => DG(14:1(9Z)/20:2(11Z,14Z)/0:0) + Phosphate; enzyme: Lipin 2
6. DG(14:1(9Z)/20:2(11Z,14Z)/0:0) + Eicosadienoyl-CoA => Coenzyme A + TG(14:1(9Z)/20:2(11Z,14Z)/20:2(11Z,14Z)); enzyme: Diacylglycerol O-acyltransferase (Dgat1)

## Linked pathways
Glycolysis via Dihydroxyacetone phosphate

## Proteins
Glycerol-3-phosphate dehydrogenase [NAD(+)] (Gpd1l, D3ZAP9); Glycerol-3-phosphate acyltransferase 2, mitochondrial (Gpat2, D3ZI76); 1-acylglycerol-3-phosphate O-acyltransferase 1; Lipin 2; Diacylglycerol O-acyltransferase 1 (Dgat1, Q9ERM3)

## Metabolites
Coenzyme A; DG(14:1(9Z)/20:2(11Z,14Z)/0:0); Dihydroxyacetone phosphate; Eicosadienoyl-CoA; Glycerol 3-phosphate; Hydrogen Ion; LPA(14:1(9Z)/0:0); Myristoleoyl-CoA; NAD; NADH; PA(14:1(9Z)/20:2(11Z,14Z)); Phosphate; TG(14:1(9Z)/20:2(11Z,14Z)/20:2(11Z,14Z)); Water

## Description
A triglyceride (TG, triacylglycerol, TAG, or triacylglyceride) is an ester derived from glycerol and three fatty acids. Triglycerides are the main constituents of body fat in humans and other animals, as well as vegetable fat. They are also present in the blood to enable the bidirectional transference of adipose fat and blood glucose from the liver, and are a major component of human skin oils (Wikipedia). De novo biosynthesis of triglycerides is also known as the phosphatidic acid pathway, and it is mainly associated with the liver and adipose tissue. All membrane-localized enzymes are coloured dark green in the image. First, dihydroxyacetone phosphate (or glycerone phosphate) from glycolysis is used by the cytosolic enzyme glycerol-3-phosphate dehydrogenase [NAD(+)] to synthesize sn-glycerol 3-phosphate. Second, the mitochondrial outer membrane enzyme glycerol-3-phosphate acyltransferase esterifies an acyl-group to the sn-1 position of sn-glycerol 3-phosphate to form 1-acyl-sn-glycerol 3-phosphate (lysophosphatidic acid or LPA). The next three steps are localized to the endoplasmic reticulum membrane. The enzyme 1-acyl-sn-glycerol-3-phosphate acyltransferase converts LPA into phosphatidic acid (1,2-diacyl-sn-glycerol 3-phosphate) by esterifying an acyl-group to the sn-2 position of the glycerol backbone. Next, magnesium-dependent phosphatidate phosphatase catalyzes the conversion of phosphatidic acid into diacylglycerol. Last, the enzyme diacylglycerol O-acyltransferase synthesizes triacylglycerol from diacylglycerol and a fatty acyl-CoA.